Nucleotide interconversion in Staphylococcus aureus M1450
Subsystem of AGORA2 Staphylococcus aureus M1450, a genome-scale metabolic model of Staphylococcus aureus M1450, version 2.01. It holds 67 reactions and 30 genes.

reaction | equation | compartment | EC | gene rule | PMID
2,3-Cyclic UMP 3-nucleotidohydrolase | 2,3-cyclic UMP(1-) + H2O => 3-UMP(2-) + H+ | cytosol | 3.1.4.16 | U95_RS06490 or U95_RS15815 | -
2,3-Cyclic CMP 3-nucleotidohydrolase | 2,3-Cyclic CMP + H2O => 3-cmp + H+ | cytosol | 3.1.4.16 | U95_RS15815 or U95_RS06490 | -
2,3-Cyclic AMP 3-nucleotidohydrolase | 2,3-Cyclic AMP + H2O => 3-AMP(2-) + H+ | cytosol | 3.1.4.16 | U95_RS15815 or U95_RS06490 | -
2,3-Cyclic GMP 3-nucleotidohydrolase | 2,3-Cyclic GMP + H2O => 3-GMP + H+ | cytosol | 3.1.4.16 | U95_RS06490 or U95_RS15815 | -
Adenylate Kinase | AMP + ATP <=> 2 ADP | cytosol | 2.7.4.3 | 1158493.3.1704_17.peg | -
adenylate kinase (Inorganic triphosphate) | AMP + triphosphate(5-) <=> ADP + Diphosphate | cytosol | 2.7.4.3 | U95_RS12770 | -
Adentylate Kinase (GTP) | AMP + GTP <=> ADP + GDP | cytosol | 2.7.4.10, 2.7.4.4 | 1158493.3.1704_17.peg | -
Adenylate Cyclase | ATP => 3,5-cyclic AMP(1-) + Diphosphate | cytosol | 4.6.1.1 | U95_RS06390 or U95_RS06390 | -
ADPribose Diphosphatase | ADPribose + H2O => AMP + 2 H+ + alpha-D-Ribose 5-phosphate | cytosol | 3.6.1.13 | U95_RS08835 | -
3, 5-Bisphosphate Nucleotidase | H2O + adenosine 3,5-bismonophosphate(4-) => AMP + phosphate | cytosol | 3.1.3.7, 3.1.3.97 | - | -
ATPcytidine 5-Phosphotransferase | ATP + Cytidine => ADP + CMP + H+ | cytosol | 2.7.1.213, 2.7.1.48 | U95_RS09385 | -
cytidine kinase (GTP) | Cytidine + GTP => CMP + GDP + H+ | cytosol | 2.7.1.213, 2.7.1.48 | U95_RS09385 | -
Cytidylate Kinase (CMP) | ATP + CMP <=> ADP + CDP | cytosol | 2.7.4.14, 2.7.4.25 | U95_RS08725 | -
adenylate kinase (CTP) | AMP + CTP <=> ADP + CDP | cytosol | - | 1158493.3.1704_17.peg | -
Nucleoside-Diphosphate Kinase (ATP:CDP) | ATP + CDP <=> ADP + CTP | cytosol | 2.7.4.6 | U95_RS08685 | -
ribonucleoside-triphosphate reductase (CTP) | CTP + Reduced thioredoxin => dCTP + H2O + Oxidized thioredoxin | cytosol | 1.17.4.2 | U95_RS14670 | -
adenylate kinase (dCTP) | AMP + dCTP <=> ADP + dCDP | cytosol | - | 1158493.3.1704_17.peg | -
Cytidylate Kinase (dCMP) | ATP + dCMP <=> ADP + dCDP | cytosol | 2.7.4.13, 2.7.4.14, 2.7.4.25 | U95_RS08725 | -
Nucleoside-Diphosphate Kinase (ATP:dCDP) | ATP + dCDP <=> ADP + dCTP | cytosol | 2.7.4.6 | U95_RS08685 | -
Ribonucleoside-Diphosphate Reductase (CDP) | CDP + Reduced thioredoxin => dCDP + H2O + Oxidized thioredoxin | cytosol | 1.17.4.1 | U95_RS05260 and U95_RS05270 and U95_RS05265 | -
Deoxyuridine Kinase (ATP:Deoxyuridine) | ATP + Deoxyuridine => ADP + dUMP + H+ | cytosol | 2.7.1.145, 2.7.1.21 | U95_RS12230 | -
Thymidylate Synthase | dUMP + 5,10-Methylenetetrahydrofolate => 7,8-Dihydrofolate + dTMP | cytosol | 2.1.1.45 | 1158493.3.866_20.peg | -
DTMP Kinase | ATP + dTMP => ADP + dTDP | cytosol | 2.7.4.12, 2.7.4.13, 2.7.4.9 | U95_RS17335 | -
adenylate kinase (dTTP) | AMP + dTTP <=> ADP + dTDP | cytosol | - | 1158493.3.1704_17.peg | -
Nucleoside-Diphosphate Kinase (ATP:dTDP) | ATP + dTDP <=> ADP + dTTP | cytosol | 2.7.4.6 | U95_RS08685 | -
Deoxyuridine Phosphorylase | Deoxyuridine + phosphate <=> 2-Deoxy-D-ribose 1-phosphate + uracil | cytosol | 2.4.2.1, 2.4.2.2, 2.4.2.3, 2.4.2.4 | (U95_RS12325 or U95_RS15770) or U95_RS12315 | -
Inosine hydrolase | H2O + Inosine => Hypoxanthine + D-ribose | cytosol | 3.2.2.8 | U95_RS16290 | -
Nucleoside-Diphosphate Kinase (ATP:GDP) | ATP + GDP <=> ADP + GTP | cytosol | 2.7.4.6 | U95_RS08685 | -
Nucleoside-Diphosphate Kinase (ATP:UDP) | ATP + UDP <=> ADP + UTP | cytosol | 2.7.4.6 | 1158493.3.907_16.peg | -
CTP Synthase (NH3) | ATP + Ammonium + UTP => ADP + CTP + 2 H+ + phosphate | cytosol | 6.3.4.2 | U95_RS12270 | -
UTPcytidine 5-phosphotransferase | Cytidine + UTP => CMP + H+ + UDP | cytosol | 2.7.1.48 | U95_RS09385 | -
ribonucleoside-triphosphate reductase (UTP) | Reduced thioredoxin + UTP => dUTP + H2O + Oxidized thioredoxin | cytosol | 1.17.4.2 | U95_RS14670 | -
adenylate kinase (dUTP) | AMP + dUTP <=> ADP + dUDP | cytosol | - | 1158493.3.1704_17.peg | -
Nucleoside-Diphosphate Kinase (ATP:dUDP) | ATP + dUDP <=> ADP + dUTP | cytosol | 2.7.4.6 | U95_RS08685 | -
Uridine triphosphate:AMP phosphotransferase | AMP + UTP <=> ADP + UDP | cytosol | 2.7.4.10 | 1158493.3.1704_17.peg | -
5-Nucleotidase (AMP) | AMP + H2O => Adenosine + phosphate | cytosol | 3.1.3.5 | U95_RS15270 | -
Purine-Nucleoside Phosphorylase (Adenosine) | Adenosine + phosphate <=> Adenine + alpha-D-Ribose 1-phosphate | cytosol | 2.4.2.1 | U95_RS12325 or U95_RS15770 | -
Purine-Nucleoside Phosphorylase (Xanthosine) | phosphate + xanthosine <=> alpha-D-Ribose 1-phosphate + Xanthine | cytosol | 2.4.2.-, 2.4.2.1 | U95_RS12325 or U95_RS15770 | -
Ribonucleoside-Diphosphate Reductase (ADP) | ADP + Reduced thioredoxin => dADP + H2O + Oxidized thioredoxin | cytosol | 1.17.4.1 | U95_RS05270 and U95_RS05260 and U95_RS05265 | -
adenylate kinase (dATP) | AMP + dATP <=> ADP + dADP | cytosol | - | 1158493.3.1704_17.peg | -
guanylate kinase (GMPdATP) | dATP + GMP <=> dADP + GDP | cytosol | 2.7.4.8 | U95_RS07410 | -
Nucleoside-Diphosphate Kinase (ATP:dADP) | ATP + dADP <=> ADP + dATP | cytosol | 2.7.4.6 | U95_RS08685 | -
ATP:AMP Phosphotransferase Ec:2.7.4.11 | ATP + dAMP(2-) <=> ADP + dADP | cytosol | 2.7.4.11 | U95_RS12770 | -
Ribonucleoside-Diphosphate Reductase (GDP) | GDP + Reduced thioredoxin => dGDP + H2O + Oxidized thioredoxin | cytosol | 1.17.4.1 | U95_RS05265 and U95_RS05260 and U95_RS05270 | -
adenylate kinase (dGTP) | AMP + dGTP <=> ADP + dGDP | cytosol | - | 1158493.3.1704_17.peg | -
Deoxyguanylate Kinase (dGMP:ATP) | ATP + dGMP <=> ADP + dGDP | cytosol | 2.7.4.12, 2.7.4.13, 2.7.4.8 | U95_RS07410 | -
Nucleoside-Diphosphate Kinase (ATP:dGDP) | ATP + dGDP <=> ADP + dGTP | cytosol | 2.7.4.6 | U95_RS08685 | -
Ribonucleoside-Diphosphate Reductase (UDP) | Reduced thioredoxin + UDP => dUDP + H2O + Oxidized thioredoxin | cytosol | 1.17.4.1 | U95_RS05260 and U95_RS05270 and U95_RS05265 | -
ribonucleoside-triphosphate reductase (ATP) | ATP + Reduced thioredoxin => dATP + H2O + Oxidized thioredoxin | cytosol | 1.17.4.2 | U95_RS14670 | -
ribonucleoside-triphosphate reductase (GTP) | GTP + Reduced thioredoxin => dGTP + H2O + Oxidized thioredoxin | cytosol | 1.17.4.2 | U95_RS14670 | -
Thymidine Kinase (ATP:Thymidine) | ATP + Thymidine => ADP + dTMP + H+ | cytosol | 2.7.1.145, 2.7.1.21 | U95_RS12230 | -
uridylate kinase (UMP) | ATP + UMP => ADP + UDP | cytosol | 2.7.4.22 | - | -
Adenylosuccinate Synthase | L-aspartate + GTP + IMP => N6-(1,2-Dicarboxyethyl)-AMP + GDP + 2 H+ + phosphate | cytosol | 6.3.4.4 | 1158493.3.2199.peg | -
ITPcytidine 5-phosphotransferase | Cytidine + ITP(3-) => CMP + H+ + IDP(3-) | cytosol | 2.7.4.14 | U95_RS08725 | -
Nucleoside-Diphosphate Kinase (ATP:IDP) | ATP + IDP(3-) <=> ADP + ITP(3-) | cytosol | 2.7.4.6 | U95_RS08685 | -
Deoxyadenosine Kinase | ATP + 2-deoxyadenosine => ADP + dAMP(2-) + H+ | cytosol | 2.7.1.145, 2.7.1.74, 2.7.1.76 | (U95_RS04405 or U95_RS04400) and (U95_RS04405 or U95_RS04400) | -
5-Nucleotidase (dAMP) | dAMP(2-) + H2O => 2-deoxyadenosine + phosphate | cytosol | 3.1.3.5, 3.1.3.89 | U95_RS15270 | -
Guanylate Kinase (GMP:ATP) | ATP + GMP <=> ADP + GDP | cytosol | 2.7.4.8 | U95_RS07410 | -
GMP Reductase | GMP + 2 H+ + NADPH => IMP + NADP+ + Ammonium | cytosol | 1.7.1.7 | 1158493.3.777.peg | -
IMP Dehydrogenase | H2O + IMP + NAD+ => H+ + NADH + Xanthosine 5-phosphate | cytosol | 1.1.1.205 | 1158493.3.2562_21.peg | -
GMP Synthase | ATP + L-glutamine + H2O + Xanthosine 5-phosphate => AMP + L-glutamate + GMP + 2 H+ + Diphosphate | cytosol | 6.3.5.2 | 1158493.3.2561_17.peg | -
5-Nucleotidase (GMP) | GMP + H2O => Guanosine + phosphate | cytosol | 3.1.3.5 | U95_RS15270 | -
Guanosine ribohydrolase | Guanosine + H2O => Guanine + D-ribose | cytosol | 3.2.2.1 | U95_RS16290 | -
5-Nucleotidase (XMP) | H2O + Xanthosine 5-phosphate => phosphate + xanthosine | cytosol | 3.1.3.5 | U95_RS15270 | -
Xanthosine hydrolase | H2O + xanthosine => D-ribose + Xanthine | cytosol | 3.2.2.8 | U95_RS16290 | -
5-Nucleotidase (dGMP) | dGMP + H2O => Deoxyguanosine + phosphate | cytosol | 3.1.3.5, 3.1.3.89 | U95_RS15270 | -
ATP:Deoxyguanosine 5-Phosphotransferase | ATP + Deoxyguanosine => ADP + dGMP + H+ | cytosol | 2.7.1.113 | (U95_RS04400 or U95_RS04405) and (U95_RS04400 or U95_RS04405) | -

Genes: U95_RS06490, U95_RS15815, 1158493.3.1704_17.peg, U95_RS12770, U95_RS06390, U95_RS08835, 1158493.3.2199.peg, U95_RS12270, U95_RS09385, U95_RS08725, U95_RS04405, U95_RS04400, U95_RS07410, U95_RS17335, U95_RS12230, U95_RS12325, U95_RS15770, U95_RS12315, 1158493.3.777.peg, 1158493.3.2561_17.peg, U95_RS16290, 1158493.3.2562_21.peg, U95_RS08685, 1158493.3.907_16.peg, U95_RS15270, U95_RS05270, U95_RS05260, U95_RS05265, U95_RS14670, 1158493.3.866_20.peg